FNED7-bin-6_model_KBase_model (celawson87/reverseEcology): Glycerolipid metabolism
Organism: an organism or community that the file does not name
3 reactions and 7 genes.
The model file names no subsystems; reactions are grouped by the subsystem or pathway that their identifiers have in BiGG, VMH, KEGG or MetaCyc, so a group may be only a fragment of its pathway.

reaction | equation | compartment | EC | gene rule | PMID
rxn00615_c0: ATP:glycerol 3-phosphotransferase | ATP + Glycerol <=> ADP + H+ + Glycerol-3-phosphate | cytosol_0 | 2.7.1.30 | FNED7-bin-6.genome.CDS.1887 | -
rxn00763_c0: Glycerol:NAD+ oxidoreductase | NAD + Glycerol <=> NADH + H+ + D-Glyceraldehyde | cytosol_0 | 1.1.1.-, 1.1.1.1, 1.1.1.21 | FNED7-bin-6.genome.CDS.2478 or FNED7-bin-6.genome.CDS.1452 | -
rxn01286_c0: D-Glyceraldehyde:NAD+ oxidoreductase | H2O + NAD + D-Glyceraldehyde => NADH + 2 H+ + Glycerate | cytosol_0 | 1.2.1.3 | FNED7-bin-6.genome.CDS.1976 or FNED7-bin-6.genome.CDS.2410 or FNED7-bin-6.genome.CDS.1977 or FNED7-bin-6.genome.CDS.1304 | -